SRR9274569.asm1 (Gibbons-Lab/2021_microbiome_course_data): Redox Metabolism
Organism: an organism or community that the file does not name
5 reactions and 3 genes.
The model file names no subsystems; reactions are grouped by the subsystem or pathway that their identifiers have in BiGG, VMH, KEGG or MetaCyc, so a group may be only a fragment of its pathway.

1. Aldehyde dehydrogenase  formaldehyde  NAD, EC 1.2.1.46
   Formaldehyde + H2O + NAD+ -> Formate + 2 H+ + NADH  (cytosol)
   Genes: k141_39_333
   Rhea 16425, 16426; KEGG R00604; MetaNetX MNXR95732

2. FORMCOAL
   ATP + CoA + Formate <-> AMP + Formyl-CoA(4-) + Diphosphate  (cytosol)
   MetaNetX MNXR99618

3. Formyl coa hydrolase, EC 3.1.2.10
   Formyl-CoA(4-) + H2O -> CoA + Formate + H+  (cytosol)
   Genes: k141_39_429
   Rhea 19741, 19742; KEGG R00521; MetaNetX MNXR99473

4. CMCBTFL
   Carboxymycobactin T (R=8 carbon, final carbon is carboxyl group) [cytosol] + Iron (Fe3+) [extracellular space] -> Iron(III) chelated carboxymycobactin T (R=8 carbon, final carbon is carboxyl group) [cytosol]
   Genes: k141_39_110
   MetaNetX MNXR96798

5. CMCBTFU
   Iron(III) chelated carboxymycobactin T (R=8 carbon, final carbon is carboxyl group) -> Carboxymycobactin T (R=8 carbon, final carbon is carboxyl group) + Iron (Fe3+) + H+  (cytosol)
   Genes: k141_39_110
   MetaNetX MNXR96799